Fatty acid activation in an organism or community that the file does not name
Subsystem of SRR9275397.asm1 (Gibbons-Lab/2021_microbiome_course_data), a genome-scale metabolic model of an organism or community that the file does not name. It holds 7 reactions and 7 genes.
The model file names no subsystems; reactions are grouped by the subsystem or pathway that their identifiers have in BiGG, VMH, KEGG or MetaCyc, so a group may be only a fragment of its pathway.

1. Fatty acid  CoA ligase  hexadecanoate, EC 6.2.1.3
   ATP + CoA + Hexadecanoate (n-C16:0) => AMP + Palmitoyl-CoA (n-C16:0CoA) + Diphosphate  (cytosol)
   Genes: k141_108_26 or k141_125_71 or k141_126_64 or k141_127_20 or k141_140_104 or k141_37_75 or k141_91_68
   Rhea 30751, 30752; KEGG R01280; MetaNetX MNXR99153

2. Fatty acid  CoA ligase  hexadecenoate
   ATP + CoA + Hexadecenoate (n-C16:1) => AMP + Hexadecenoyl-CoA (n-C16:1CoA) + Diphosphate  (cytosol)
   Genes: k141_108_26 or k141_125_71 or k141_126_64 or k141_127_20 or k141_140_104 or k141_91_68
   MetaNetX MNXR99156

3. Fatty acid  CoA ligase  octadecanoate, EC 6.2.1.3
   ATP + CoA + Octadecanoate (n-C18:0) => AMP + Diphosphate + Stearoyl-CoA (n-C18:0CoA)  (cytosol)
   Genes: k141_108_26 or k141_125_71 or k141_126_64 or k141_127_20 or k141_140_104 or k141_37_75
   Rhea 33615, 33616; MetaNetX MNXR99164

4. Fatty acid  CoA ligase  octadecenoate
   ATP + CoA + Octadecenoate (n-C18:1) => AMP + Octadecenoyl-CoA (n-C18:1CoA) + Diphosphate  (cytosol)
   Genes: k141_108_26 or k141_125_71 or k141_126_64 or k141_127_20 or k141_140_104 or k141_91_68
   MetaNetX MNXR99168

5. Fatty-acid--CoA ligase
   ATP + CoA + Vaccenic acid => AMP + Diphosphate + Vaccenyl coenzyme A  (cytosol)
   Genes: k141_108_26 or k141_127_20 or k141_140_104
   MetaNetX MNXR99170

6. Linoleic acid:CoA ligase (AMP-forming), EC 6.2.1.3
   ATP + CoA + Linoleic acid (all cis C18:2) n-6 => AMP + Linoleic coenzyme A + Diphosphate  (cytosol)
   Genes: k141_108_26 or k141_125_71 or k141_126_64 or k141_127_20 or k141_140_104
   Rhea 33651, 33652; MetaNetX MNXR99175

7. Fatty-acid--CoA ligase (octanoate), EC 6.2.1.3
   ATP + CoA + Octanoate (n-C8:0) => AMP + Octanoyl-CoA (n-C8:0CoA) + Diphosphate  (cytosol)
   Genes: k141_108_26 or k141_125_71 or k141_126_64 or k141_127_20 or k141_140_104
   Rhea 33631, 33632; MetaNetX MNXR99205

Genes: k141_108_26, k141_125_71, k141_126_64, k141_127_20, k141_140_104, k141_37_75, k141_91_68